# Cysteine and methionine metabolism - Chlamydia psittaci C19/98
KEGG pathway chc00270
Organism: Chlamydia psittaci C19/98 (Prokaryotes > Bacteria > Chlamydiota > Chlamydia)
Genes are placed on KEGG's reference pathway by orthology. The organism may not use every step.
Class: Metabolism > Amino acid metabolism

Cysteine and methionine are sulfur-containing amino acids. Cysteine is synthesized from serine through different pathways in different organism groups. In bacteria and plants, cysteine is converted from serine (via acetylserine) by transfer of hydrogen sulfide. In animals, methionine-derived homocysteine is used as sulfur source and its condensation product with serine (cystathionine) is converted to cysteine. Cysteine is metabolized to pyruvate in multiple routes. Methionine is an essential amino acid, which animals cannot synthesize. In bacteria and plants, methionine is synthesized from aspartate. S-Adenosylmethionine (SAM), synthesized from methionine and ATP, is a methyl group donor in many important transfer reactions including DNA methylation for regulation of gene expression. SAM may also be used to regenerate methionine in the methionine salvage pathway.

## Reactions
* 5'-Methylthioadenosine => S-Methyl-5-thio-D-ribose 1-phosphate. 5'-Methylthioadenosine + Orthophosphate <=> Adenine + S-Methyl-5-thio-D-ribose 1-phosphate (R01402, EC 2.4.2.28). Catalysed by purine-nucleoside/S-methyl-5'-thioadenosine phosphorylase / adenosine deaminase: CPS0C_0466.
* L-Aspartate => 4-Phospho-L-aspartate. ATP + L-Aspartate <=> ADP + 4-Phospho-L-aspartate (R00480, EC 2.7.2.4). Catalysed by aspartate kinase: CPS0C_0772.
* 4-Phospho-L-aspartate => L-Aspartate 4-semialdehyde. L-Aspartate 4-semialdehyde + Orthophosphate + NADP+ <=> 4-Phospho-L-aspartate + NADPH + H+ (R02291, EC 1.2.1.11). Catalysed by aspartate-semialdehyde dehydrogenase: asd (CPS0C_0773).
* 3-Sulfino-L-alanine => 3-Sulfinylpyruvate. 3-Sulfino-L-alanine + 2-Oxoglutarate <=> 3-Sulfinylpyruvate + L-Glutamate (R02619, EC 2.6.1.1). Catalysed by aspartate aminotransferase: CPS0C_0006.
* L-Cysteine <=> Mercaptopyruvate. L-Cysteine + 2-Oxoglutarate <=> Mercaptopyruvate + Glutamate (R00896, EC 2.6.1.1). Catalysed by aspartate aminotransferase: CPS0C_0006.
* L-Cysteate <=> 3-Sulfopyruvate. L-Cysteate + 2-Oxoglutarate <=> 3-Sulfopyruvate + L-Glutamate (R02433, EC 2.6.1.1). Catalysed by aspartate aminotransferase: CPS0C_0006.
* (2R)-3-Sulfolactate <=> 3-Sulfopyruvate. (2R)-3-Sulfolactate + NAD+ <=> 3-Sulfopyruvate + NADH + H+ (R07136, EC 1.1.1.37). Catalysed by malate dehydrogenase: CPS0C_0797.
